One subsystem of Path2Models BMID000000141421, a genome-scale metabolic model of Bacillus cereus (strain ATCC 10987): 23 reactions and 29 genes.
The model assigns no subsystems; reactions are grouped by the KEGG pathway of their KEGG reaction, so a group may be only a fragment of its pathway. Arrows are two-way because the pipeline did not curate directions.

- CoA + acetoacetyl-CoA(4-) <=> 2 acetyl-CoA(4-) in the intracellular. Acetyl-CoA:acetyl-CoA C-acetyltransferase (EC 2.3.1.16, 2.3.1.9), encoded by BCE_3646 or BCE_4076 or BCE_5475. KEGG R00238.
- acetoacetate + acetyl-CoA(4-) <=> (3S)-3-hydroxy-3-methylglutaryl-CoA(5-) in the intracellular. (S)-3-hydroxy-3-methylglutaryl-CoA acetoacetate-lyase (acetyl-CoA-forming) (EC 4.1.3.4), encoded by BCE_2551. KEGG R01360.
- CoA + 2-methylacetoacetyl-CoA(4-) <=> acetyl-CoA(4-) + propionyl-CoA(4-) in the intracellular. acetyl-CoA:propanoyl-CoA 2-C-acetyltransferase (EC 2.3.1.16, 2.3.1.9), encoded by BCE_5143. KEGG R00927.
- CoA + NAD(+) + (S)-methylmalonate semialdehyde <=> NADH(2-) + CO(2) + propionyl-CoA(4-) in the intracellular. (S)-Methylmalonate semialdehyde:NAD+ oxidoreductase (CoA-propanoylating) (EC 1.2.1.27), encoded by BCE_2382. KEGG R00935.
- 2 H(+) + (S)-3-methyl-2-oxovalerate + Thiamine diphosphate <=> CO(2) + 2-Methyl-1-hydroxybutyl-TPP in the intracellular. R07603 (EC 1.2.4.4), encoded by BCE_4233 or BCE_4234 or BCE_2801 or BCE_4018 or BCE_4232 or BCE_4235. KEGG R07603.
- H(+) + [Dihydrolipoyllysine-residue (2-methylpropanoyl)transferase] S-(2-methylbutanoyl)dihydrolipoyllysine + Thiamine diphosphate <=> 2-Methyl-1-hydroxybutyl-TPP + Enzyme N6-(lipoyl)lysine in the intracellular. R07604 (EC 1.2.4.4), encoded by BCE_4233 or BCE_4234 or BCE_2801 or BCE_4018 or BCE_4232 or BCE_4235. KEGG R07604.
- H(+) + NADH(2-) + Enzyme N6-(lipoyl)lysine <=> dihydrolipoylprotein + NAD(+) in the intracellular. enzyme N6-(dihydrolipoyl)lysine:NAD+ oxidoreductase (EC 1.8.1.4), encoded by BCE_2801 or BCE_4018 or BCE_4235 or BCE_1379 or BCE_1380 or BCE_3808 or BCE_3809 or BCE_4232 or BCE_4233 or BCE_4234 or BCE_2802 or BCE_2803 or BCE_2804 or BCE_4019 or BCE_4020 or BCE_4021. KEGG R07618.
- dihydrolipoylprotein + 2-methylbutanoyl-CoA <=> CoA + [Dihydrolipoyllysine-residue (2-methylpropanoyl)transferase] S-(2-methylbutanoyl)dihydrolipoyllysine in the intracellular. (S)-2-methylbutanoyl-CoA:enzyme N6-(dihydrolipoyl)lysine S-(2-methylbutanoyl)transferase (EC 2.3.1.168), encoded by BCE_4232 or BCE_2801 or BCE_4018 or BCE_4233 or BCE_4234 or BCE_4235. KEGG R03174.
- dihydrolipoylprotein + isobutyryl-CoA <=> CoA + [Dihydrolipoyllysine-residue (2-methylpropanoyl)transferase] S-(2-methylpropanoyl)dihydrolipoyllysine in the intracellular. 2-methylpropanoyl-CoA:enzyme N6-(dihydrolipoyl)lysine S-(2-methylpropanoyl)transferase (EC 2.3.1.168), encoded by BCE_4232. KEGG R02662.
- H(+) + [Dihydrolipoyllysine-residue (2-methylpropanoyl)transferase] S-(2-methylpropanoyl)dihydrolipoyllysine + Thiamine diphosphate <=> 2-Methyl-1-hydroxypropyl-TPP + Enzyme N6-(lipoyl)lysine in the intracellular. R07600 (EC 1.2.4.4), encoded by BCE_4233 or BCE_4234. KEGG R07600.
- 2 H(+) + 3-methyl-2-oxobutanoate + Thiamine diphosphate <=> CO(2) + 2-Methyl-1-hydroxypropyl-TPP in the intracellular. R07599 (EC 1.2.4.4), encoded by BCE_4233 or BCE_4234. KEGG R07599.
- 2 H(+) + 4-methyl-2-oxopentanoate + Thiamine diphosphate <=> CO(2) + 3-Methyl-1-hydroxybutyl-TPP in the intracellular. R07601 (EC 1.2.4.4), encoded by BCE_4233 or BCE_4234. KEGG R07601.
- H(+) + [Dihydrolipoyllysine-residue (2-methylpropanoyl)transferase] S-(3-methylbutanoyl)dihydrolipoyllysine + Thiamine diphosphate <=> 3-Methyl-1-hydroxybutyl-TPP + Enzyme N6-(lipoyl)lysine in the intracellular. R07602 (EC 1.2.4.4), encoded by BCE_4233 or BCE_4234. KEGG R07602.
- dihydrolipoylprotein + isovaleryl-CoA <=> CoA + [Dihydrolipoyllysine-residue (2-methylpropanoyl)transferase] S-(3-methylbutanoyl)dihydrolipoyllysine in the intracellular. 3-methylbutanoyl-CoA:enzyme N6-(dihydrolipoyl)lysine S-(3-methylbutanoyl)transferase (EC 2.3.1.168), encoded by BCE_4232. KEGG R04097.
- H2O + (3R)-beta-leucine zwitterion + NAD(+) <=> H(+) + NADH(2-) + NH4(+) + 3-oxo-4-methylpentanoate in the intracellular. (3R)-beta-leucine:NAD+ oxidoreductase(deaminating) (EC 1.4.1.9), encoded by BCE_4237. KEGG R03960.
- H(+) + NADH(2-) + NH4(+) + 4-methyl-2-oxopentanoate <=> L-leucine zwitterion + H2O + NAD(+) in the intracellular. L-leucine:NAD+ oxidoreductase (deaminating) (EC 1.4.1.9), encoded by BCE_4237 or BCE_1516 or BCE_1933. KEGG R01088.
- 4-methyl-2-oxopentanoate + L-glutamate <=> L-leucine zwitterion + 2-oxoglutarate in the intracellular. L-Leucine:2-oxoglutarate aminotransferase (EC 2.6.1.42, 2.6.1.6, 2.6.1.67), encoded by BCE_1516 or BCE_1933 or BCE_4237. KEGG R01090.
- 3-methyl-2-oxobutanoate + L-glutamate <=> L-valine zwitterion + 2-oxoglutarate in the intracellular. L-Valine:2-oxoglutarate aminotransferase (EC 2.6.1.42, 2.6.1.6), encoded by BCE_1516 or BCE_1933 or BCE_4237. KEGG R01214.
- 2-oxoglutarate + L-isoleucine zwitterion <=> (S)-3-methyl-2-oxovalerate + L-glutamate in the intracellular. L-Isoleucine:2-oxoglutarate aminotransferase (EC 2.6.1.42, 2.6.1.67), encoded by BCE_1516 or BCE_1933 or BCE_4237. KEGG R02199.
- H2O + L-isoleucine zwitterion + dioxygen <=> NH4(+) + hydrogen peroxide + (S)-3-methyl-2-oxovalerate in the intracellular. L-Isoleucine:oxygen oxidoreductase (deaminating) (EC 1.4.3.2), encoded by BCE_1516 or BCE_1933. KEGG R02197.
- H(+) + NADH(2-) + NH4(+) + 3-methyl-2-oxobutanoate <=> L-valine zwitterion + H2O + NAD(+) in the intracellular. L-Valine:NAD+ oxidoreductase(deaminating) (EC 1.4.1.23, 1.4.1.9), encoded by BCE_4237 or BCE_1516 or BCE_1933. KEGG R01434.
- H2O + NAD(+) + (S)-methylmalonate semialdehyde <=> 2 H(+) + NADH(2-) + methylmalonate(2-) in the intracellular. (S)-Methylmalonate semialdehyde:NAD+ oxidoreductase (EC 1.2.1.3), encoded by BCE_1397 or BCE_2860 or BCE_3569. KEGG R03869.
- 2-oxoglutarate + (S)-3-aminoisobutyric acid zwitterion <=> L-glutamate + (S)-methylmalonate semialdehyde in the intracellular. L-3-amino-isobutanoate:2-oxoglutarate aminotransferase (EC 2.6.1.22), encoded by BCE_0354. KEGG R04188.

Genes: BCE_2801, BCE_4018, BCE_4235, BCE_1379, BCE_1380, BCE_3808, BCE_3809, BCE_4232, BCE_4233, BCE_4234, BCE_2802, BCE_2803, BCE_2804, BCE_4019, BCE_4020, BCE_4021, BCE_3646, BCE_4076, BCE_5475, BCE_2551, BCE_4237, BCE_1516, BCE_1933, BCE_5143, BCE_1397, BCE_2860, BCE_3569, BCE_2382, BCE_0354

Subsystem: Valine, leucine and isoleucine degradation